AGORA2 Shigella flexneri SFJ17B: ROS detoxification
Organism: Shigella flexneri SFJ17B
3 reactions and 6 genes.

1. Superoxide Dismutase (SPODM), EC 1.15.1.1
   2 H+ + 2 superoxide → Hydrogen peroxide + O2  (cytosol)
   Genes: SFJ1713_RS19645 or SFJ1713_RS09605 or SFJ1713_RS09665

2. hydrogen peroxide reductase (thioredoxin) (THIORDXi), EC 1.11.1.7
   Hydrogen peroxide + Reduced thioredoxin → 2 H2O + Oxidized thioredoxin  (cytosol)
   Genes: SFJ1713_RS20385

3. Hydrogen-Peroxide:Hydrogen-Peroxide Oxidoreductase Ec:1.11.1.6 (r0010)
   2 Hydrogen peroxide → 2 H2O + O2  (cytosol)
   Genes: SFJ1713_RS19455 or SFJ1713_RS09170

Genes: SFJ1713_RS19645, SFJ1713_RS09605, SFJ1713_RS09665, SFJ1713_RS20385, SFJ1713_RS19455, SFJ1713_RS09170